One subsystem of SRR9222194.asm1 (Gibbons-Lab/2021_microbiome_course_data), a genome-scale metabolic model of an organism or community that the file does not name: 15 reactions and 16 genes.
The model file names no subsystems; reactions are grouped by the subsystem or pathway that their identifiers have in BiGG, VMH, KEGG or MetaCyc, so a group may be only a fragment of its pathway.

1. Glucose 6-phosphate dehydrogenase, EC 1.1.1.363, 1.1.1.49
   D-Glucose 6-phosphate + NADP+ ⇌ 6-phospho-D-glucono-1,5-lactone + H+ + NADPH  (cytosol)
   Genes: k141_650_146

2. 6-phosphogluconolactonase, EC 3.1.1.31
   6-phospho-D-glucono-1,5-lactone + H2O → 6-Phospho-D-gluconate + H+  (cytosol)
   Genes: k141_403_435 or k141_650_145 or k141_650_146

3. 6-phosphogluconate dehydratase, EC 4.2.1.12
   6-Phospho-D-gluconate → 2-Dehydro-3-deoxy-D-gluconate 6-phosphate + H2O  (cytosol)
   Genes: k141_552_88

4. 2-dehydro-3-deoxy-phosphogluconate aldolase, EC 4.1.2.14, 4.1.2.55
   2-Dehydro-3-deoxy-D-gluconate 6-phosphate → Glyceraldehyde 3-phosphate + Pyruvate  (cytosol)
   Genes: k141_822_80

5. Transaldolase, EC 2.2.1.2
   Glyceraldehyde 3-phosphate + Sedoheptulose 7-phosphate ⇌ D-Erythrose 4-phosphate + D-Fructose 6-phosphate  (cytosol)
   Genes: k141_462_116

6. Sedoheptulose 1,7-bisphosphate D-glyceraldehyde-3-phosphate-lyase, EC 4.1.2.13
   Sedoheptulose 1,7-bisphosphate ⇌ Dihydroxyacetone phosphate + D-Erythrose 4-phosphate  (cytosol)
   Genes: k141_456_59

7. Transketolase, EC 2.2.1.1
   D-Erythrose 4-phosphate + D-Xylulose 5-phosphate ⇌ D-Fructose 6-phosphate + Glyceraldehyde 3-phosphate  (cytosol)
   Genes: k141_434_45

8. Transketolase, EC 2.2.1.1
   Alpha-D-Ribose 5-phosphate + D-Xylulose 5-phosphate ⇌ Glyceraldehyde 3-phosphate + Sedoheptulose 7-phosphate  (cytosol)
   Genes: k141_434_45

9. Phosphofructokinase (s7p), EC 2.7.1.11
   ATP + Sedoheptulose 7-phosphate → ADP + H+ + Sedoheptulose 1,7-bisphosphate  (cytosol)
   Genes: k141_258_12 or k141_375_83

10. Sedoheptulose-bisphosphatase, EC 3.1.3.11, 3.1.3.37
   H2O + Sedoheptulose 1,7-bisphosphate → Phosphate + Sedoheptulose 7-phosphate  (cytosol)
   Genes: k141_375_22

11. Phosphogluconate dehydrogenase, EC 1.1.1.351, 1.1.1.44
   6-Phospho-D-gluconate + NADP+ → CO2 + NADPH + D-Ribulose 5-phosphate  (cytosol)
   Genes: k141_650_147

12. Ribulose 5-phosphate 3-epimerase, EC 5.1.3.1
   D-Ribulose 5-phosphate ⇌ D-Xylulose 5-phosphate  (cytosol)
   Genes: k141_434_15

13. Ribose-5-phosphate isomerase, EC 5.3.1.6
   Alpha-D-Ribose 5-phosphate ⇌ D-Ribulose 5-phosphate  (cytosol)
   Genes: k141_434_44 or k141_681_36

14. Glucose 6 phosphate isomerase, EC 5.1.3.15, 5.3.1.9
   D-Glucose 6-phosphate ⇌ Beta D glucose 6 phosphate  (cytosol)
   Genes: k141_392_100

15. Beta-D-Glucose-6-phosphate NADP+ 1-oxoreductase, EC 1.1.1.363, 1.1.1.49
   Beta D glucose 6 phosphate + NADP+ → 6-phospho-D-glucono-1,5-lactone + H+ + NADPH  (cytosol)
   Genes: k141_650_146

Subsystem: Pentose phosphate pathway